Reactions with no subsystem in an organism or community that the file does not name (part 100 of 106)
Subsystem of modelKMX_Glucoseoxidase (edkerk/pcSecYeastSpecies), a genome-scale metabolic model of an organism or community that the file does not name. It holds 17130 reactions and 738 genes.

16881. r_KLMA_10631_peptide_translation
   593 ATP + 1186 H2O + 593 GTP + 9 Val-tRNA(Val) + 15 Ile-tRNA(Ile) + 24 Leu-tRNA(Leu) + 5 Trp-tRNA(Trp) + 6 Met-tRNA(Met) + 5 Cys-tRNA(Cys) + 3 His-tRNA(His) + 5 Tyr-tRNA(Tyr) + 15 Ala-tRNA(Ala) + 8 Asn-tRNA(Asn) + 16 Gln-tRNA(Gln) + 18 Gly-tRNA(Gly) + 36 Lys-tRNA(Lys) + 14 Phe-tRNA(Phe) + 14 Pro-tRNA(Pro) + 24 Ser-tRNA(Ser) + 15 Thr-tRNA(Thr) + 17 Asp-tRNA(Asp) + 5 s_0428 + 42 s_0748 -> 1186 H+ + 593 ADP + 1186 phosphate + 593 GDP + 9 tRNA(Val), cytoplasmic + 15 tRNA(Ile), cytoplasmic + 24 tRNA(Leu), cytoplasmic + 5 tRNA(Trp), cytoplasmic + 6 tRNA(Met), cytoplasmic + 5 tRNA(Cys), cytoplasmic + 3 tRNA(His), cytoplasmic + 5 tRNA(Tyr), cytoplasmic + 15 tRNA(Ala), cytoplasmic + 8 tRNA(Asn), cytoplasmic + 16 tRNA(Gln), cytoplasmic + 18 tRNA(Gly), cytoplasmic + 36 tRNA(Lys), cytoplasmic + 14 tRNA(Phe), cytoplasmic + 14 tRNA(Pro), cytoplasmic + 24 tRNA(Ser), cytoplasmic + 15 tRNA(Thr), cytoplasmic + 17 tRNA(Asp), cytoplasmic + 5 s_1583 + 42 s_1591 + KLMA 10631 peptide  (cytoplasm)

16882. r_KLMA_10694_peptide_translation
   527 ATP + 1054 H2O + 527 GTP + 14 Val-tRNA(Val) + 17 Ile-tRNA(Ile) + 24 Leu-tRNA(Leu) + 3 Trp-tRNA(Trp) + 6 Met-tRNA(Met) + 7 Cys-tRNA(Cys) + 9 His-tRNA(His) + 14 Tyr-tRNA(Tyr) + 14 Ala-tRNA(Ala) + 4 Asn-tRNA(Asn) + 15 Gln-tRNA(Gln) + 18 Gly-tRNA(Gly) + 18 Lys-tRNA(Lys) + 12 Phe-tRNA(Phe) + 11 Pro-tRNA(Pro) + 14 Ser-tRNA(Ser) + 11 Thr-tRNA(Thr) + 21 Asp-tRNA(Asp) + 13 s_0428 + 18 s_0748 -> 1054 H+ + 527 ADP + 1054 phosphate + 527 GDP + 14 tRNA(Val), cytoplasmic + 17 tRNA(Ile), cytoplasmic + 24 tRNA(Leu), cytoplasmic + 3 tRNA(Trp), cytoplasmic + 6 tRNA(Met), cytoplasmic + 7 tRNA(Cys), cytoplasmic + 9 tRNA(His), cytoplasmic + 14 tRNA(Tyr), cytoplasmic + 14 tRNA(Ala), cytoplasmic + 4 tRNA(Asn), cytoplasmic + 15 tRNA(Gln), cytoplasmic + 18 tRNA(Gly), cytoplasmic + 18 tRNA(Lys), cytoplasmic + 12 tRNA(Phe), cytoplasmic + 11 tRNA(Pro), cytoplasmic + 14 tRNA(Ser), cytoplasmic + 11 tRNA(Thr), cytoplasmic + 21 tRNA(Asp), cytoplasmic + 13 s_1583 + 18 s_1591 + KLMA 10694 peptide  (cytoplasm)

16883. r_KLMA_10700_peptide_translation
   289 ATP + 578 H2O + 289 GTP + 14 Val-tRNA(Val) + 8 Ile-tRNA(Ile) + 11 Leu-tRNA(Leu) + 2 Met-tRNA(Met) + 3 His-tRNA(His) + 6 Tyr-tRNA(Tyr) + 12 Ala-tRNA(Ala) + 3 Asn-tRNA(Asn) + 7 Gln-tRNA(Gln) + 12 Gly-tRNA(Gly) + 17 Lys-tRNA(Lys) + 6 Phe-tRNA(Phe) + 6 Pro-tRNA(Pro) + 10 Ser-tRNA(Ser) + 7 Thr-tRNA(Thr) + 5 Asp-tRNA(Asp) + 10 s_0428 + 5 s_0748 -> 578 H+ + 289 ADP + 578 phosphate + 289 GDP + 14 tRNA(Val), cytoplasmic + 8 tRNA(Ile), cytoplasmic + 11 tRNA(Leu), cytoplasmic + 2 tRNA(Met), cytoplasmic + 3 tRNA(His), cytoplasmic + 6 tRNA(Tyr), cytoplasmic + 12 tRNA(Ala), cytoplasmic + 3 tRNA(Asn), cytoplasmic + 7 tRNA(Gln), cytoplasmic + 12 tRNA(Gly), cytoplasmic + 17 tRNA(Lys), cytoplasmic + 6 tRNA(Phe), cytoplasmic + 6 tRNA(Pro), cytoplasmic + 10 tRNA(Ser), cytoplasmic + 7 tRNA(Thr), cytoplasmic + 5 tRNA(Asp), cytoplasmic + 10 s_1583 + 5 s_1591 + KLMA 10700 peptide  (cytoplasm)

16884. r_KLMA_10701_peptide_translation
   401 ATP + 802 H2O + 401 GTP + 14 Val-tRNA(Val) + 11 Ile-tRNA(Ile) + 12 Leu-tRNA(Leu) + Trp-tRNA(Trp) + 3 Met-tRNA(Met) + 5 His-tRNA(His) + 5 Tyr-tRNA(Tyr) + 29 Ala-tRNA(Ala) + 7 Asn-tRNA(Asn) + 8 Gln-tRNA(Gln) + 8 Gly-tRNA(Gly) + 22 Lys-tRNA(Lys) + 5 Phe-tRNA(Phe) + 9 Pro-tRNA(Pro) + 8 Ser-tRNA(Ser) + 7 Thr-tRNA(Thr) + 7 Asp-tRNA(Asp) + 25 s_0428 + 14 s_0748 -> 802 H+ + 401 ADP + 802 phosphate + 401 GDP + 14 tRNA(Val), cytoplasmic + 11 tRNA(Ile), cytoplasmic + 12 tRNA(Leu), cytoplasmic + tRNA(Trp), cytoplasmic + 3 tRNA(Met), cytoplasmic + 5 tRNA(His), cytoplasmic + 5 tRNA(Tyr), cytoplasmic + 29 tRNA(Ala), cytoplasmic + 7 tRNA(Asn), cytoplasmic + 8 tRNA(Gln), cytoplasmic + 8 tRNA(Gly), cytoplasmic + 22 tRNA(Lys), cytoplasmic + 5 tRNA(Phe), cytoplasmic + 9 tRNA(Pro), cytoplasmic + 8 tRNA(Ser), cytoplasmic + 7 tRNA(Thr), cytoplasmic + 7 tRNA(Asp), cytoplasmic + 25 s_1583 + 14 s_1591 + KLMA 10701 peptide  (cytoplasm)

16885. r_KLMA_10702_peptide_translation
   217 ATP + 434 H2O + 217 GTP + 5 Val-tRNA(Val) + 5 Ile-tRNA(Ile) + 10 Leu-tRNA(Leu) + Trp-tRNA(Trp) + 3 Met-tRNA(Met) + Tyr-tRNA(Tyr) + 27 Ala-tRNA(Ala) + Asn-tRNA(Asn) + Gln-tRNA(Gln) + 9 Gly-tRNA(Gly) + 8 Lys-tRNA(Lys) + 4 Phe-tRNA(Phe) + 2 Pro-tRNA(Pro) + 5 Ser-tRNA(Ser) + 3 Thr-tRNA(Thr) + 8 Asp-tRNA(Asp) + 15 s_0748 -> 434 H+ + 217 ADP + 434 phosphate + 217 GDP + 5 tRNA(Val), cytoplasmic + 5 tRNA(Ile), cytoplasmic + 10 tRNA(Leu), cytoplasmic + tRNA(Trp), cytoplasmic + 3 tRNA(Met), cytoplasmic + tRNA(Tyr), cytoplasmic + 27 tRNA(Ala), cytoplasmic + tRNA(Asn), cytoplasmic + tRNA(Gln), cytoplasmic + 9 tRNA(Gly), cytoplasmic + 8 tRNA(Lys), cytoplasmic + 4 tRNA(Phe), cytoplasmic + 2 tRNA(Pro), cytoplasmic + 5 tRNA(Ser), cytoplasmic + 3 tRNA(Thr), cytoplasmic + 8 tRNA(Asp), cytoplasmic + 15 s_1591 + KLMA 10702 peptide  (cytoplasm)

16886. r_KLMA_10719_peptide_translation
   2291 ATP + 4582 H2O + 2291 GTP + 76 Val-tRNA(Val) + 93 Ile-tRNA(Ile) + 168 Leu-tRNA(Leu) + 12 Trp-tRNA(Trp) + 20 Met-tRNA(Met) + 17 Cys-tRNA(Cys) + 19 His-tRNA(His) + 33 Tyr-tRNA(Tyr) + 49 Ala-tRNA(Ala) + 65 Asn-tRNA(Asn) + 35 Gln-tRNA(Gln) + 21 Gly-tRNA(Gly) + 90 Lys-tRNA(Lys) + 63 Phe-tRNA(Phe) + 24 Pro-tRNA(Pro) + 123 Ser-tRNA(Ser) + 59 Thr-tRNA(Thr) + 71 Asp-tRNA(Asp) + 33 s_0428 + 74 s_0748 -> 4582 H+ + 2291 ADP + 4582 phosphate + 2291 GDP + 76 tRNA(Val), cytoplasmic + 93 tRNA(Ile), cytoplasmic + 168 tRNA(Leu), cytoplasmic + 12 tRNA(Trp), cytoplasmic + 20 tRNA(Met), cytoplasmic + 17 tRNA(Cys), cytoplasmic + 19 tRNA(His), cytoplasmic + 33 tRNA(Tyr), cytoplasmic + 49 tRNA(Ala), cytoplasmic + 65 tRNA(Asn), cytoplasmic + 35 tRNA(Gln), cytoplasmic + 21 tRNA(Gly), cytoplasmic + 90 tRNA(Lys), cytoplasmic + 63 tRNA(Phe), cytoplasmic + 24 tRNA(Pro), cytoplasmic + 123 tRNA(Ser), cytoplasmic + 59 tRNA(Thr), cytoplasmic + 71 tRNA(Asp), cytoplasmic + 33 s_1583 + 74 s_1591 + KLMA 10719 peptide  (cytoplasm)

16887. r_KLMA_10721_peptide_translation
   255 ATP + 510 H2O + 255 GTP + 8 Val-tRNA(Val) + 12 Ile-tRNA(Ile) + 13 Leu-tRNA(Leu) + 4 Met-tRNA(Met) + 3 Cys-tRNA(Cys) + His-tRNA(His) + 2 Tyr-tRNA(Tyr) + 17 Ala-tRNA(Ala) + 6 Asn-tRNA(Asn) + 6 Gln-tRNA(Gln) + 4 Gly-tRNA(Gly) + 8 Lys-tRNA(Lys) + 3 Phe-tRNA(Phe) + 8 Pro-tRNA(Pro) + 9 Ser-tRNA(Ser) + 6 Thr-tRNA(Thr) + 6 Asp-tRNA(Asp) + 5 s_0428 + 6 s_0748 -> 510 H+ + 255 ADP + 510 phosphate + 255 GDP + 8 tRNA(Val), cytoplasmic + 12 tRNA(Ile), cytoplasmic + 13 tRNA(Leu), cytoplasmic + 4 tRNA(Met), cytoplasmic + 3 tRNA(Cys), cytoplasmic + tRNA(His), cytoplasmic + 2 tRNA(Tyr), cytoplasmic + 17 tRNA(Ala), cytoplasmic + 6 tRNA(Asn), cytoplasmic + 6 tRNA(Gln), cytoplasmic + 4 tRNA(Gly), cytoplasmic + 8 tRNA(Lys), cytoplasmic + 3 tRNA(Phe), cytoplasmic + 8 tRNA(Pro), cytoplasmic + 9 tRNA(Ser), cytoplasmic + 6 tRNA(Thr), cytoplasmic + 6 tRNA(Asp), cytoplasmic + 5 s_1583 + 6 s_1591 + KLMA 10721 peptide  (cytoplasm)

16888. r_KLMA_10769_peptide_translation
   323 ATP + 646 H2O + 323 GTP + 17 Val-tRNA(Val) + 8 Ile-tRNA(Ile) + 8 Leu-tRNA(Leu) + 5 Met-tRNA(Met) + Cys-tRNA(Cys) + 6 His-tRNA(His) + 8 Tyr-tRNA(Tyr) + 10 Ala-tRNA(Ala) + 7 Asn-tRNA(Asn) + 8 Gln-tRNA(Gln) + 12 Gly-tRNA(Gly) + 19 Lys-tRNA(Lys) + 5 Phe-tRNA(Phe) + 7 Pro-tRNA(Pro) + 9 Ser-tRNA(Ser) + 8 Thr-tRNA(Thr) + 3 Asp-tRNA(Asp) + 12 s_0428 + 8 s_0748 -> 646 H+ + 323 ADP + 646 phosphate + 323 GDP + 17 tRNA(Val), cytoplasmic + 8 tRNA(Ile), cytoplasmic + 8 tRNA(Leu), cytoplasmic + 5 tRNA(Met), cytoplasmic + tRNA(Cys), cytoplasmic + 6 tRNA(His), cytoplasmic + 8 tRNA(Tyr), cytoplasmic + 10 tRNA(Ala), cytoplasmic + 7 tRNA(Asn), cytoplasmic + 8 tRNA(Gln), cytoplasmic + 12 tRNA(Gly), cytoplasmic + 19 tRNA(Lys), cytoplasmic + 5 tRNA(Phe), cytoplasmic + 7 tRNA(Pro), cytoplasmic + 9 tRNA(Ser), cytoplasmic + 8 tRNA(Thr), cytoplasmic + 3 tRNA(Asp), cytoplasmic + 12 s_1583 + 8 s_1591 + KLMA 10769 peptide  (cytoplasm)

16889. r_KLMA_10786_peptide_translation
   475 ATP + 950 H2O + 475 GTP + 20 Val-tRNA(Val) + 12 Ile-tRNA(Ile) + 17 Leu-tRNA(Leu) + 4 Met-tRNA(Met) + 2 Cys-tRNA(Cys) + His-tRNA(His) + 7 Tyr-tRNA(Tyr) + 21 Ala-tRNA(Ala) + 8 Asn-tRNA(Asn) + 13 Gln-tRNA(Gln) + 18 Gly-tRNA(Gly) + 30 Lys-tRNA(Lys) + 6 Phe-tRNA(Phe) + 9 Pro-tRNA(Pro) + 5 Ser-tRNA(Ser) + 10 Thr-tRNA(Thr) + 11 Asp-tRNA(Asp) + 26 s_0428 + 17 s_0748 -> 950 H+ + 475 ADP + 950 phosphate + 475 GDP + 20 tRNA(Val), cytoplasmic + 12 tRNA(Ile), cytoplasmic + 17 tRNA(Leu), cytoplasmic + 4 tRNA(Met), cytoplasmic + 2 tRNA(Cys), cytoplasmic + tRNA(His), cytoplasmic + 7 tRNA(Tyr), cytoplasmic + 21 tRNA(Ala), cytoplasmic + 8 tRNA(Asn), cytoplasmic + 13 tRNA(Gln), cytoplasmic + 18 tRNA(Gly), cytoplasmic + 30 tRNA(Lys), cytoplasmic + 6 tRNA(Phe), cytoplasmic + 9 tRNA(Pro), cytoplasmic + 5 tRNA(Ser), cytoplasmic + 10 tRNA(Thr), cytoplasmic + 11 tRNA(Asp), cytoplasmic + 26 s_1583 + 17 s_1591 + KLMA 10786 peptide  (cytoplasm)

16890. r_KLMA_10791_peptide_translation
   1289 ATP + 2578 H2O + 1289 GTP + 38 Val-tRNA(Val) + 37 Ile-tRNA(Ile) + 55 Leu-tRNA(Leu) + 3 Trp-tRNA(Trp) + 23 Met-tRNA(Met) + 6 Cys-tRNA(Cys) + 13 His-tRNA(His) + 21 Tyr-tRNA(Tyr) + 46 Ala-tRNA(Ala) + 29 Asn-tRNA(Asn) + 24 Gln-tRNA(Gln) + 32 Gly-tRNA(Gly) + 57 Lys-tRNA(Lys) + 23 Phe-tRNA(Phe) + 27 Pro-tRNA(Pro) + 30 Ser-tRNA(Ser) + 30 Thr-tRNA(Thr) + 47 Asp-tRNA(Asp) + 50 s_0428 + 53 s_0748 -> 2578 H+ + 1289 ADP + 2578 phosphate + 1289 GDP + 38 tRNA(Val), cytoplasmic + 37 tRNA(Ile), cytoplasmic + 55 tRNA(Leu), cytoplasmic + 3 tRNA(Trp), cytoplasmic + 23 tRNA(Met), cytoplasmic + 6 tRNA(Cys), cytoplasmic + 13 tRNA(His), cytoplasmic + 21 tRNA(Tyr), cytoplasmic + 46 tRNA(Ala), cytoplasmic + 29 tRNA(Asn), cytoplasmic + 24 tRNA(Gln), cytoplasmic + 32 tRNA(Gly), cytoplasmic + 57 tRNA(Lys), cytoplasmic + 23 tRNA(Phe), cytoplasmic + 27 tRNA(Pro), cytoplasmic + 30 tRNA(Ser), cytoplasmic + 30 tRNA(Thr), cytoplasmic + 47 tRNA(Asp), cytoplasmic + 50 s_1583 + 53 s_1591 + KLMA 10791 peptide  (cytoplasm)

16891. r_KLMA_20031_peptide_translation
   841 ATP + 1682 H2O + 841 GTP + 16 Val-tRNA(Val) + 25 Ile-tRNA(Ile) + 46 Leu-tRNA(Leu) + 18 Met-tRNA(Met) + 2 Cys-tRNA(Cys) + 8 His-tRNA(His) + 7 Tyr-tRNA(Tyr) + 26 Ala-tRNA(Ala) + 26 Asn-tRNA(Asn) + 25 Gln-tRNA(Gln) + 21 Gly-tRNA(Gly) + 25 Lys-tRNA(Lys) + 19 Phe-tRNA(Phe) + 23 Pro-tRNA(Pro) + 31 Ser-tRNA(Ser) + 29 Thr-tRNA(Thr) + 28 Asp-tRNA(Asp) + 15 s_0428 + 30 s_0748 -> 1682 H+ + 841 ADP + 1682 phosphate + 841 GDP + 16 tRNA(Val), cytoplasmic + 25 tRNA(Ile), cytoplasmic + 46 tRNA(Leu), cytoplasmic + 18 tRNA(Met), cytoplasmic + 2 tRNA(Cys), cytoplasmic + 8 tRNA(His), cytoplasmic + 7 tRNA(Tyr), cytoplasmic + 26 tRNA(Ala), cytoplasmic + 26 tRNA(Asn), cytoplasmic + 25 tRNA(Gln), cytoplasmic + 21 tRNA(Gly), cytoplasmic + 25 tRNA(Lys), cytoplasmic + 19 tRNA(Phe), cytoplasmic + 23 tRNA(Pro), cytoplasmic + 31 tRNA(Ser), cytoplasmic + 29 tRNA(Thr), cytoplasmic + 28 tRNA(Asp), cytoplasmic + 15 s_1583 + 30 s_1591 + KLMA 20031 peptide  (cytoplasm)

16892. r_KLMA_20051_peptide_translation
   247 ATP + 494 H2O + 247 GTP + 7 Val-tRNA(Val) + 3 Ile-tRNA(Ile) + 9 Leu-tRNA(Leu) + 2 Trp-tRNA(Trp) + 3 Met-tRNA(Met) + His-tRNA(His) + Tyr-tRNA(Tyr) + 10 Ala-tRNA(Ala) + 3 Asn-tRNA(Asn) + 4 Gln-tRNA(Gln) + 3 Gly-tRNA(Gly) + 26 Lys-tRNA(Lys) + Phe-tRNA(Phe) + 2 Pro-tRNA(Pro) + 9 Ser-tRNA(Ser) + 3 Thr-tRNA(Thr) + 2 Asp-tRNA(Asp) + 15 s_0428 + 19 s_0748 -> 494 H+ + 247 ADP + 494 phosphate + 247 GDP + 7 tRNA(Val), cytoplasmic + 3 tRNA(Ile), cytoplasmic + 9 tRNA(Leu), cytoplasmic + 2 tRNA(Trp), cytoplasmic + 3 tRNA(Met), cytoplasmic + tRNA(His), cytoplasmic + tRNA(Tyr), cytoplasmic + 10 tRNA(Ala), cytoplasmic + 3 tRNA(Asn), cytoplasmic + 4 tRNA(Gln), cytoplasmic + 3 tRNA(Gly), cytoplasmic + 26 tRNA(Lys), cytoplasmic + tRNA(Phe), cytoplasmic + 2 tRNA(Pro), cytoplasmic + 9 tRNA(Ser), cytoplasmic + 3 tRNA(Thr), cytoplasmic + 2 tRNA(Asp), cytoplasmic + 15 s_1583 + 19 s_1591 + KLMA 20051 peptide  (cytoplasm)

16893. r_KLMA_20053_peptide_translation
   239 ATP + 478 H2O + 239 GTP + 12 Val-tRNA(Val) + 7 Ile-tRNA(Ile) + 14 Leu-tRNA(Leu) + 3 Met-tRNA(Met) + 7 Tyr-tRNA(Tyr) + 12 Ala-tRNA(Ala) + 5 Asn-tRNA(Asn) + 5 Gln-tRNA(Gln) + 9 Gly-tRNA(Gly) + 12 Lys-tRNA(Lys) + 4 Phe-tRNA(Phe) + 2 Pro-tRNA(Pro) + 8 Ser-tRNA(Ser) + 6 Thr-tRNA(Thr) + 3 Asp-tRNA(Asp) + 4 s_0428 + 6 s_0748 -> 478 H+ + 239 ADP + 478 phosphate + 239 GDP + 12 tRNA(Val), cytoplasmic + 7 tRNA(Ile), cytoplasmic + 14 tRNA(Leu), cytoplasmic + 3 tRNA(Met), cytoplasmic + 7 tRNA(Tyr), cytoplasmic + 12 tRNA(Ala), cytoplasmic + 5 tRNA(Asn), cytoplasmic + 5 tRNA(Gln), cytoplasmic + 9 tRNA(Gly), cytoplasmic + 12 tRNA(Lys), cytoplasmic + 4 tRNA(Phe), cytoplasmic + 2 tRNA(Pro), cytoplasmic + 8 tRNA(Ser), cytoplasmic + 6 tRNA(Thr), cytoplasmic + 3 tRNA(Asp), cytoplasmic + 4 s_1583 + 6 s_1591 + KLMA 20053 peptide  (cytoplasm)

16894. r_KLMA_20054_peptide_translation
   313 ATP + 626 H2O + 313 GTP + 9 Val-tRNA(Val) + 7 Ile-tRNA(Ile) + 7 Leu-tRNA(Leu) + Trp-tRNA(Trp) + 2 Met-tRNA(Met) + 3 His-tRNA(His) + 2 Tyr-tRNA(Tyr) + 22 Ala-tRNA(Ala) + Asn-tRNA(Asn) + 9 Gln-tRNA(Gln) + 8 Gly-tRNA(Gly) + 28 Lys-tRNA(Lys) + 6 Phe-tRNA(Phe) + 3 Pro-tRNA(Pro) + 13 Ser-tRNA(Ser) + 5 Thr-tRNA(Thr) + 3 Asp-tRNA(Asp) + 17 s_0428 + 10 s_0748 -> 626 H+ + 313 ADP + 626 phosphate + 313 GDP + 9 tRNA(Val), cytoplasmic + 7 tRNA(Ile), cytoplasmic + 7 tRNA(Leu), cytoplasmic + tRNA(Trp), cytoplasmic + 2 tRNA(Met), cytoplasmic + 3 tRNA(His), cytoplasmic + 2 tRNA(Tyr), cytoplasmic + 22 tRNA(Ala), cytoplasmic + tRNA(Asn), cytoplasmic + 9 tRNA(Gln), cytoplasmic + 8 tRNA(Gly), cytoplasmic + 28 tRNA(Lys), cytoplasmic + 6 tRNA(Phe), cytoplasmic + 3 tRNA(Pro), cytoplasmic + 13 tRNA(Ser), cytoplasmic + 5 tRNA(Thr), cytoplasmic + 3 tRNA(Asp), cytoplasmic + 17 s_1583 + 10 s_1591 + KLMA 20054 peptide  (cytoplasm)

16895. r_KLMA_20084_peptide_translation
   2013 ATP + 4026 H2O + 2013 GTP + 63 Val-tRNA(Val) + 54 Ile-tRNA(Ile) + 115 Leu-tRNA(Leu) + 5 Trp-tRNA(Trp) + 27 Met-tRNA(Met) + 10 Cys-tRNA(Cys) + 24 His-tRNA(His) + 32 Tyr-tRNA(Tyr) + 78 Ala-tRNA(Ala) + 40 Asn-tRNA(Asn) + 33 Gln-tRNA(Gln) + 67 Gly-tRNA(Gly) + 65 Lys-tRNA(Lys) + 26 Phe-tRNA(Phe) + 36 Pro-tRNA(Pro) + 79 Ser-tRNA(Ser) + 56 Thr-tRNA(Thr) + 78 Asp-tRNA(Asp) + 21 s_0428 + 97 s_0748 -> 4026 H+ + 2013 ADP + 4026 phosphate + 2013 GDP + 63 tRNA(Val), cytoplasmic + 54 tRNA(Ile), cytoplasmic + 115 tRNA(Leu), cytoplasmic + 5 tRNA(Trp), cytoplasmic + 27 tRNA(Met), cytoplasmic + 10 tRNA(Cys), cytoplasmic + 24 tRNA(His), cytoplasmic + 32 tRNA(Tyr), cytoplasmic + 78 tRNA(Ala), cytoplasmic + 40 tRNA(Asn), cytoplasmic + 33 tRNA(Gln), cytoplasmic + 67 tRNA(Gly), cytoplasmic + 65 tRNA(Lys), cytoplasmic + 26 tRNA(Phe), cytoplasmic + 36 tRNA(Pro), cytoplasmic + 79 tRNA(Ser), cytoplasmic + 56 tRNA(Thr), cytoplasmic + 78 tRNA(Asp), cytoplasmic + 21 s_1583 + 97 s_1591 + KLMA 20084 peptide  (cytoplasm)

16896. r_KLMA_20091_peptide_translation
   167 ATP + 334 H2O + 167 GTP + 7 Val-tRNA(Val) + Ile-tRNA(Ile) + 9 Leu-tRNA(Leu) + 2 Met-tRNA(Met) + 5 Cys-tRNA(Cys) + 4 His-tRNA(His) + 6 Ala-tRNA(Ala) + Asn-tRNA(Asn) + 3 Gln-tRNA(Gln) + 4 Gly-tRNA(Gly) + 7 Lys-tRNA(Lys) + 3 Phe-tRNA(Phe) + 4 Pro-tRNA(Pro) + 8 Ser-tRNA(Ser) + 10 Thr-tRNA(Thr) + 2 Asp-tRNA(Asp) + 4 s_0428 + 3 s_0748 -> 334 H+ + 167 ADP + 334 phosphate + 167 GDP + 7 tRNA(Val), cytoplasmic + tRNA(Ile), cytoplasmic + 9 tRNA(Leu), cytoplasmic + 2 tRNA(Met), cytoplasmic + 5 tRNA(Cys), cytoplasmic + 4 tRNA(His), cytoplasmic + 6 tRNA(Ala), cytoplasmic + tRNA(Asn), cytoplasmic + 3 tRNA(Gln), cytoplasmic + 4 tRNA(Gly), cytoplasmic + 7 tRNA(Lys), cytoplasmic + 3 tRNA(Phe), cytoplasmic + 4 tRNA(Pro), cytoplasmic + 8 tRNA(Ser), cytoplasmic + 10 tRNA(Thr), cytoplasmic + 2 tRNA(Asp), cytoplasmic + 4 s_1583 + 3 s_1591 + KLMA 20091 peptide  (cytoplasm)

16897. r_KLMA_20112_peptide_translation
   433 ATP + 866 H2O + 433 GTP + 16 Val-tRNA(Val) + 17 Ile-tRNA(Ile) + 13 Leu-tRNA(Leu) + 2 Trp-tRNA(Trp) + 6 Met-tRNA(Met) + 4 Cys-tRNA(Cys) + 4 His-tRNA(His) + 13 Tyr-tRNA(Tyr) + 16 Ala-tRNA(Ala) + 9 Asn-tRNA(Asn) + 6 Gln-tRNA(Gln) + 21 Gly-tRNA(Gly) + 16 Lys-tRNA(Lys) + 5 Phe-tRNA(Phe) + 3 Pro-tRNA(Pro) + 17 Ser-tRNA(Ser) + 16 Thr-tRNA(Thr) + 12 Asp-tRNA(Asp) + 6 s_0428 + 14 s_0748 -> 866 H+ + 433 ADP + 866 phosphate + 433 GDP + 16 tRNA(Val), cytoplasmic + 17 tRNA(Ile), cytoplasmic + 13 tRNA(Leu), cytoplasmic + 2 tRNA(Trp), cytoplasmic + 6 tRNA(Met), cytoplasmic + 4 tRNA(Cys), cytoplasmic + 4 tRNA(His), cytoplasmic + 13 tRNA(Tyr), cytoplasmic + 16 tRNA(Ala), cytoplasmic + 9 tRNA(Asn), cytoplasmic + 6 tRNA(Gln), cytoplasmic + 21 tRNA(Gly), cytoplasmic + 16 tRNA(Lys), cytoplasmic + 5 tRNA(Phe), cytoplasmic + 3 tRNA(Pro), cytoplasmic + 17 tRNA(Ser), cytoplasmic + 16 tRNA(Thr), cytoplasmic + 12 tRNA(Asp), cytoplasmic + 6 s_1583 + 14 s_1591 + KLMA 20112 peptide  (cytoplasm)

16898. r_KLMA_20126_peptide_translation
   1655 ATP + 3310 H2O + 1655 GTP + 68 Val-tRNA(Val) + 46 Ile-tRNA(Ile) + 84 Leu-tRNA(Leu) + 14 Trp-tRNA(Trp) + 15 Met-tRNA(Met) + 12 Cys-tRNA(Cys) + 18 His-tRNA(His) + 25 Tyr-tRNA(Tyr) + 56 Ala-tRNA(Ala) + 33 Asn-tRNA(Asn) + 32 Gln-tRNA(Gln) + 51 Gly-tRNA(Gly) + 48 Lys-tRNA(Lys) + 29 Phe-tRNA(Phe) + 27 Pro-tRNA(Pro) + 57 Ser-tRNA(Ser) + 55 Thr-tRNA(Thr) + 59 Asp-tRNA(Asp) + 35 s_0428 + 63 s_0748 -> 3310 H+ + 1655 ADP + 3310 phosphate + 1655 GDP + 68 tRNA(Val), cytoplasmic + 46 tRNA(Ile), cytoplasmic + 84 tRNA(Leu), cytoplasmic + 14 tRNA(Trp), cytoplasmic + 15 tRNA(Met), cytoplasmic + 12 tRNA(Cys), cytoplasmic + 18 tRNA(His), cytoplasmic + 25 tRNA(Tyr), cytoplasmic + 56 tRNA(Ala), cytoplasmic + 33 tRNA(Asn), cytoplasmic + 32 tRNA(Gln), cytoplasmic + 51 tRNA(Gly), cytoplasmic + 48 tRNA(Lys), cytoplasmic + 29 tRNA(Phe), cytoplasmic + 27 tRNA(Pro), cytoplasmic + 57 tRNA(Ser), cytoplasmic + 55 tRNA(Thr), cytoplasmic + 59 tRNA(Asp), cytoplasmic + 35 s_1583 + 63 s_1591 + KLMA 20126 peptide  (cytoplasm)

16899. r_KLMA_20128_peptide_translation
   393 ATP + 786 H2O + 393 GTP + 16 Val-tRNA(Val) + 3 Ile-tRNA(Ile) + 17 Leu-tRNA(Leu) + 9 Met-tRNA(Met) + 2 His-tRNA(His) + 2 Tyr-tRNA(Tyr) + 10 Ala-tRNA(Ala) + 8 Asn-tRNA(Asn) + 13 Gln-tRNA(Gln) + 15 Gly-tRNA(Gly) + 17 Lys-tRNA(Lys) + 4 Phe-tRNA(Phe) + 2 Pro-tRNA(Pro) + 21 Ser-tRNA(Ser) + 10 Thr-tRNA(Thr) + 22 Asp-tRNA(Asp) + 9 s_0428 + 16 s_0748 -> 786 H+ + 393 ADP + 786 phosphate + 393 GDP + 16 tRNA(Val), cytoplasmic + 3 tRNA(Ile), cytoplasmic + 17 tRNA(Leu), cytoplasmic + 9 tRNA(Met), cytoplasmic + 2 tRNA(His), cytoplasmic + 2 tRNA(Tyr), cytoplasmic + 10 tRNA(Ala), cytoplasmic + 8 tRNA(Asn), cytoplasmic + 13 tRNA(Gln), cytoplasmic + 15 tRNA(Gly), cytoplasmic + 17 tRNA(Lys), cytoplasmic + 4 tRNA(Phe), cytoplasmic + 2 tRNA(Pro), cytoplasmic + 21 tRNA(Ser), cytoplasmic + 10 tRNA(Thr), cytoplasmic + 22 tRNA(Asp), cytoplasmic + 9 s_1583 + 16 s_1591 + KLMA 20128 peptide  (cytoplasm)

16900. r_KLMA_20139_peptide_translation
   1475 ATP + 2950 H2O + 1475 GTP + 42 Val-tRNA(Val) + 35 Ile-tRNA(Ile) + 79 Leu-tRNA(Leu) + 5 Trp-tRNA(Trp) + 15 Met-tRNA(Met) + 12 Cys-tRNA(Cys) + 24 His-tRNA(His) + 14 Tyr-tRNA(Tyr) + 53 Ala-tRNA(Ala) + 30 Asn-tRNA(Asn) + 32 Gln-tRNA(Gln) + 49 Gly-tRNA(Gly) + 60 Lys-tRNA(Lys) + 29 Phe-tRNA(Phe) + 30 Pro-tRNA(Pro) + 46 Ser-tRNA(Ser) + 51 Thr-tRNA(Thr) + 40 Asp-tRNA(Asp) + 42 s_0428 + 49 s_0748 -> 2950 H+ + 1475 ADP + 2950 phosphate + 1475 GDP + 42 tRNA(Val), cytoplasmic + 35 tRNA(Ile), cytoplasmic + 79 tRNA(Leu), cytoplasmic + 5 tRNA(Trp), cytoplasmic + 15 tRNA(Met), cytoplasmic + 12 tRNA(Cys), cytoplasmic + 24 tRNA(His), cytoplasmic + 14 tRNA(Tyr), cytoplasmic + 53 tRNA(Ala), cytoplasmic + 30 tRNA(Asn), cytoplasmic + 32 tRNA(Gln), cytoplasmic + 49 tRNA(Gly), cytoplasmic + 60 tRNA(Lys), cytoplasmic + 29 tRNA(Phe), cytoplasmic + 30 tRNA(Pro), cytoplasmic + 46 tRNA(Ser), cytoplasmic + 51 tRNA(Thr), cytoplasmic + 40 tRNA(Asp), cytoplasmic + 42 s_1583 + 49 s_1591 + KLMA 20139 peptide  (cytoplasm)

16901. r_KLMA_20147_peptide_translation
   1043 ATP + 2086 H2O + 1043 GTP + 45 Val-tRNA(Val) + 24 Ile-tRNA(Ile) + 48 Leu-tRNA(Leu) + 7 Trp-tRNA(Trp) + 10 Met-tRNA(Met) + 6 Cys-tRNA(Cys) + 14 His-tRNA(His) + 15 Tyr-tRNA(Tyr) + 32 Ala-tRNA(Ala) + 23 Asn-tRNA(Asn) + 24 Gln-tRNA(Gln) + 24 Gly-tRNA(Gly) + 38 Lys-tRNA(Lys) + 20 Phe-tRNA(Phe) + 25 Pro-tRNA(Pro) + 48 Ser-tRNA(Ser) + 33 Thr-tRNA(Thr) + 32 Asp-tRNA(Asp) + 28 s_0428 + 25 s_0748 -> 2086 H+ + 1043 ADP + 2086 phosphate + 1043 GDP + 45 tRNA(Val), cytoplasmic + 24 tRNA(Ile), cytoplasmic + 48 tRNA(Leu), cytoplasmic + 7 tRNA(Trp), cytoplasmic + 10 tRNA(Met), cytoplasmic + 6 tRNA(Cys), cytoplasmic + 14 tRNA(His), cytoplasmic + 15 tRNA(Tyr), cytoplasmic + 32 tRNA(Ala), cytoplasmic + 23 tRNA(Asn), cytoplasmic + 24 tRNA(Gln), cytoplasmic + 24 tRNA(Gly), cytoplasmic + 38 tRNA(Lys), cytoplasmic + 20 tRNA(Phe), cytoplasmic + 25 tRNA(Pro), cytoplasmic + 48 tRNA(Ser), cytoplasmic + 33 tRNA(Thr), cytoplasmic + 32 tRNA(Asp), cytoplasmic + 28 s_1583 + 25 s_1591 + KLMA 20147 peptide  (cytoplasm)

16902. r_KLMA_20159_peptide_translation
   503 ATP + 1006 H2O + 503 GTP + 19 Val-tRNA(Val) + 3 Ile-tRNA(Ile) + 20 Leu-tRNA(Leu) + Trp-tRNA(Trp) + 10 Met-tRNA(Met) + 7 His-tRNA(His) + 8 Tyr-tRNA(Tyr) + 10 Ala-tRNA(Ala) + 7 Asn-tRNA(Asn) + 14 Gln-tRNA(Gln) + 14 Gly-tRNA(Gly) + 37 Lys-tRNA(Lys) + 7 Phe-tRNA(Phe) + 2 Pro-tRNA(Pro) + 20 Ser-tRNA(Ser) + 9 Thr-tRNA(Thr) + 12 Asp-tRNA(Asp) + 24 s_0428 + 27 s_0748 -> 1006 H+ + 503 ADP + 1006 phosphate + 503 GDP + 19 tRNA(Val), cytoplasmic + 3 tRNA(Ile), cytoplasmic + 20 tRNA(Leu), cytoplasmic + tRNA(Trp), cytoplasmic + 10 tRNA(Met), cytoplasmic + 7 tRNA(His), cytoplasmic + 8 tRNA(Tyr), cytoplasmic + 10 tRNA(Ala), cytoplasmic + 7 tRNA(Asn), cytoplasmic + 14 tRNA(Gln), cytoplasmic + 14 tRNA(Gly), cytoplasmic + 37 tRNA(Lys), cytoplasmic + 7 tRNA(Phe), cytoplasmic + 2 tRNA(Pro), cytoplasmic + 20 tRNA(Ser), cytoplasmic + 9 tRNA(Thr), cytoplasmic + 12 tRNA(Asp), cytoplasmic + 24 s_1583 + 27 s_1591 + KLMA 20159 peptide  (cytoplasm)

16903. r_KLMA_20173_peptide_translation
   1145 ATP + 2290 H2O + 1145 GTP + 44 Val-tRNA(Val) + 38 Ile-tRNA(Ile) + 61 Leu-tRNA(Leu) + 6 Trp-tRNA(Trp) + 11 Met-tRNA(Met) + 13 Cys-tRNA(Cys) + 13 His-tRNA(His) + 11 Tyr-tRNA(Tyr) + 40 Ala-tRNA(Ala) + 31 Asn-tRNA(Asn) + 24 Gln-tRNA(Gln) + 29 Gly-tRNA(Gly) + 44 Lys-tRNA(Lys) + 18 Phe-tRNA(Phe) + 27 Pro-tRNA(Pro) + 41 Ser-tRNA(Ser) + 34 Thr-tRNA(Thr) + 33 Asp-tRNA(Asp) + 22 s_0428 + 32 s_0748 -> 2290 H+ + 1145 ADP + 2290 phosphate + 1145 GDP + 44 tRNA(Val), cytoplasmic + 38 tRNA(Ile), cytoplasmic + 61 tRNA(Leu), cytoplasmic + 6 tRNA(Trp), cytoplasmic + 11 tRNA(Met), cytoplasmic + 13 tRNA(Cys), cytoplasmic + 13 tRNA(His), cytoplasmic + 11 tRNA(Tyr), cytoplasmic + 40 tRNA(Ala), cytoplasmic + 31 tRNA(Asn), cytoplasmic + 24 tRNA(Gln), cytoplasmic + 29 tRNA(Gly), cytoplasmic + 44 tRNA(Lys), cytoplasmic + 18 tRNA(Phe), cytoplasmic + 27 tRNA(Pro), cytoplasmic + 41 tRNA(Ser), cytoplasmic + 34 tRNA(Thr), cytoplasmic + 33 tRNA(Asp), cytoplasmic + 22 s_1583 + 32 s_1591 + KLMA 20173 peptide  (cytoplasm)

16904. r_KLMA_20192_peptide_translation
   891 ATP + 1782 H2O + 891 GTP + 31 Val-tRNA(Val) + 15 Ile-tRNA(Ile) + 40 Leu-tRNA(Leu) + 5 Trp-tRNA(Trp) + 5 Met-tRNA(Met) + 8 His-tRNA(His) + 9 Tyr-tRNA(Tyr) + 21 Ala-tRNA(Ala) + 16 Asn-tRNA(Asn) + 17 Gln-tRNA(Gln) + 17 Gly-tRNA(Gly) + 77 Lys-tRNA(Lys) + 4 Phe-tRNA(Phe) + 14 Pro-tRNA(Pro) + 39 Ser-tRNA(Ser) + 28 Thr-tRNA(Thr) + 24 Asp-tRNA(Asp) + 21 s_0428 + 54 s_0748 -> 1782 H+ + 891 ADP + 1782 phosphate + 891 GDP + 31 tRNA(Val), cytoplasmic + 15 tRNA(Ile), cytoplasmic + 40 tRNA(Leu), cytoplasmic + 5 tRNA(Trp), cytoplasmic + 5 tRNA(Met), cytoplasmic + 8 tRNA(His), cytoplasmic + 9 tRNA(Tyr), cytoplasmic + 21 tRNA(Ala), cytoplasmic + 16 tRNA(Asn), cytoplasmic + 17 tRNA(Gln), cytoplasmic + 17 tRNA(Gly), cytoplasmic + 77 tRNA(Lys), cytoplasmic + 4 tRNA(Phe), cytoplasmic + 14 tRNA(Pro), cytoplasmic + 39 tRNA(Ser), cytoplasmic + 28 tRNA(Thr), cytoplasmic + 24 tRNA(Asp), cytoplasmic + 21 s_1583 + 54 s_1591 + KLMA 20192 peptide  (cytoplasm)

16905. r_KLMA_20233_peptide_translation
   867 ATP + 1734 H2O + 867 GTP + 34 Val-tRNA(Val) + 19 Ile-tRNA(Ile) + 52 Leu-tRNA(Leu) + 5 Trp-tRNA(Trp) + 8 Met-tRNA(Met) + 4 Cys-tRNA(Cys) + 4 His-tRNA(His) + 13 Tyr-tRNA(Tyr) + 27 Ala-tRNA(Ala) + 12 Asn-tRNA(Asn) + 15 Gln-tRNA(Gln) + 27 Gly-tRNA(Gly) + 56 Lys-tRNA(Lys) + 18 Phe-tRNA(Phe) + 9 Pro-tRNA(Pro) + 32 Ser-tRNA(Ser) + 19 Thr-tRNA(Thr) + 30 Asp-tRNA(Asp) + 16 s_0428 + 33 s_0748 -> 1734 H+ + 867 ADP + 1734 phosphate + 867 GDP + 34 tRNA(Val), cytoplasmic + 19 tRNA(Ile), cytoplasmic + 52 tRNA(Leu), cytoplasmic + 5 tRNA(Trp), cytoplasmic + 8 tRNA(Met), cytoplasmic + 4 tRNA(Cys), cytoplasmic + 4 tRNA(His), cytoplasmic + 13 tRNA(Tyr), cytoplasmic + 27 tRNA(Ala), cytoplasmic + 12 tRNA(Asn), cytoplasmic + 15 tRNA(Gln), cytoplasmic + 27 tRNA(Gly), cytoplasmic + 56 tRNA(Lys), cytoplasmic + 18 tRNA(Phe), cytoplasmic + 9 tRNA(Pro), cytoplasmic + 32 tRNA(Ser), cytoplasmic + 19 tRNA(Thr), cytoplasmic + 30 tRNA(Asp), cytoplasmic + 16 s_1583 + 33 s_1591 + KLMA 20233 peptide  (cytoplasm)

16906. r_KLMA_20268_peptide_translation
   517 ATP + 1034 H2O + 517 GTP + 23 Val-tRNA(Val) + 16 Ile-tRNA(Ile) + 20 Leu-tRNA(Leu) + 3 Trp-tRNA(Trp) + 4 Met-tRNA(Met) + Cys-tRNA(Cys) + 3 His-tRNA(His) + 5 Tyr-tRNA(Tyr) + 22 Ala-tRNA(Ala) + 7 Asn-tRNA(Asn) + 11 Gln-tRNA(Gln) + 32 Gly-tRNA(Gly) + 20 Lys-tRNA(Lys) + 7 Phe-tRNA(Phe) + 15 Pro-tRNA(Pro) + 18 Ser-tRNA(Ser) + 16 Thr-tRNA(Thr) + 7 Asp-tRNA(Asp) + 18 s_0428 + 10 s_0748 -> 1034 H+ + 517 ADP + 1034 phosphate + 517 GDP + 23 tRNA(Val), cytoplasmic + 16 tRNA(Ile), cytoplasmic + 20 tRNA(Leu), cytoplasmic + 3 tRNA(Trp), cytoplasmic + 4 tRNA(Met), cytoplasmic + tRNA(Cys), cytoplasmic + 3 tRNA(His), cytoplasmic + 5 tRNA(Tyr), cytoplasmic + 22 tRNA(Ala), cytoplasmic + 7 tRNA(Asn), cytoplasmic + 11 tRNA(Gln), cytoplasmic + 32 tRNA(Gly), cytoplasmic + 20 tRNA(Lys), cytoplasmic + 7 tRNA(Phe), cytoplasmic + 15 tRNA(Pro), cytoplasmic + 18 tRNA(Ser), cytoplasmic + 16 tRNA(Thr), cytoplasmic + 7 tRNA(Asp), cytoplasmic + 18 s_1583 + 10 s_1591 + KLMA 20268 peptide  (cytoplasm)

16907. r_KLMA_20302_peptide_translation
   581 ATP + 1162 H2O + 581 GTP + 17 Val-tRNA(Val) + 25 Ile-tRNA(Ile) + 17 Leu-tRNA(Leu) + 3 Trp-tRNA(Trp) + 9 Met-tRNA(Met) + 4 Cys-tRNA(Cys) + 10 His-tRNA(His) + 8 Tyr-tRNA(Tyr) + 16 Ala-tRNA(Ala) + 17 Asn-tRNA(Asn) + 13 Gln-tRNA(Gln) + 13 Gly-tRNA(Gly) + 28 Lys-tRNA(Lys) + 6 Phe-tRNA(Phe) + 7 Pro-tRNA(Pro) + 22 Ser-tRNA(Ser) + 17 Thr-tRNA(Thr) + 19 Asp-tRNA(Asp) + 11 s_0428 + 28 s_0748 -> 1162 H+ + 581 ADP + 1162 phosphate + 581 GDP + 17 tRNA(Val), cytoplasmic + 25 tRNA(Ile), cytoplasmic + 17 tRNA(Leu), cytoplasmic + 3 tRNA(Trp), cytoplasmic + 9 tRNA(Met), cytoplasmic + 4 tRNA(Cys), cytoplasmic + 10 tRNA(His), cytoplasmic + 8 tRNA(Tyr), cytoplasmic + 16 tRNA(Ala), cytoplasmic + 17 tRNA(Asn), cytoplasmic + 13 tRNA(Gln), cytoplasmic + 13 tRNA(Gly), cytoplasmic + 28 tRNA(Lys), cytoplasmic + 6 tRNA(Phe), cytoplasmic + 7 tRNA(Pro), cytoplasmic + 22 tRNA(Ser), cytoplasmic + 17 tRNA(Thr), cytoplasmic + 19 tRNA(Asp), cytoplasmic + 11 s_1583 + 28 s_1591 + KLMA 20302 peptide  (cytoplasm)

16908. r_KLMA_20318_peptide_translation
   347 ATP + 694 H2O + 347 GTP + 19 Val-tRNA(Val) + 7 Ile-tRNA(Ile) + 12 Leu-tRNA(Leu) + 2 Trp-tRNA(Trp) + 5 Met-tRNA(Met) + 7 His-tRNA(His) + 10 Tyr-tRNA(Tyr) + 10 Ala-tRNA(Ala) + 6 Asn-tRNA(Asn) + 6 Gln-tRNA(Gln) + 5 Gly-tRNA(Gly) + 18 Lys-tRNA(Lys) + 8 Phe-tRNA(Phe) + 8 Pro-tRNA(Pro) + 9 Ser-tRNA(Ser) + 9 Thr-tRNA(Thr) + 6 Asp-tRNA(Asp) + 17 s_0428 + 9 s_0748 -> 694 H+ + 347 ADP + 694 phosphate + 347 GDP + 19 tRNA(Val), cytoplasmic + 7 tRNA(Ile), cytoplasmic + 12 tRNA(Leu), cytoplasmic + 2 tRNA(Trp), cytoplasmic + 5 tRNA(Met), cytoplasmic + 7 tRNA(His), cytoplasmic + 10 tRNA(Tyr), cytoplasmic + 10 tRNA(Ala), cytoplasmic + 6 tRNA(Asn), cytoplasmic + 6 tRNA(Gln), cytoplasmic + 5 tRNA(Gly), cytoplasmic + 18 tRNA(Lys), cytoplasmic + 8 tRNA(Phe), cytoplasmic + 8 tRNA(Pro), cytoplasmic + 9 tRNA(Ser), cytoplasmic + 9 tRNA(Thr), cytoplasmic + 6 tRNA(Asp), cytoplasmic + 17 s_1583 + 9 s_1591 + KLMA 20318 peptide  (cytoplasm)

16909. r_KLMA_20320_peptide_translation
   1029 ATP + 2058 H2O + 1029 GTP + 30 Val-tRNA(Val) + 26 Ile-tRNA(Ile) + 52 Leu-tRNA(Leu) + 2 Trp-tRNA(Trp) + 10 Met-tRNA(Met) + 4 Cys-tRNA(Cys) + 7 His-tRNA(His) + 14 Tyr-tRNA(Tyr) + 58 Ala-tRNA(Ala) + 15 Asn-tRNA(Asn) + 9 Gln-tRNA(Gln) + 20 Gly-tRNA(Gly) + 73 Lys-tRNA(Lys) + 8 Phe-tRNA(Phe) + 10 Pro-tRNA(Pro) + 41 Ser-tRNA(Ser) + 25 Thr-tRNA(Thr) + 33 Asp-tRNA(Asp) + 21 s_0428 + 56 s_0748 -> 2058 H+ + 1029 ADP + 2058 phosphate + 1029 GDP + 30 tRNA(Val), cytoplasmic + 26 tRNA(Ile), cytoplasmic + 52 tRNA(Leu), cytoplasmic + 2 tRNA(Trp), cytoplasmic + 10 tRNA(Met), cytoplasmic + 4 tRNA(Cys), cytoplasmic + 7 tRNA(His), cytoplasmic + 14 tRNA(Tyr), cytoplasmic + 58 tRNA(Ala), cytoplasmic + 15 tRNA(Asn), cytoplasmic + 9 tRNA(Gln), cytoplasmic + 20 tRNA(Gly), cytoplasmic + 73 tRNA(Lys), cytoplasmic + 8 tRNA(Phe), cytoplasmic + 10 tRNA(Pro), cytoplasmic + 41 tRNA(Ser), cytoplasmic + 25 tRNA(Thr), cytoplasmic + 33 tRNA(Asp), cytoplasmic + 21 s_1583 + 56 s_1591 + KLMA 20320 peptide  (cytoplasm)

16910. r_KLMA_20339_peptide_translation
   351 ATP + 702 H2O + 351 GTP + 13 Val-tRNA(Val) + 12 Ile-tRNA(Ile) + 11 Leu-tRNA(Leu) + Trp-tRNA(Trp) + 5 Met-tRNA(Met) + Cys-tRNA(Cys) + 4 His-tRNA(His) + 6 Tyr-tRNA(Tyr) + 9 Ala-tRNA(Ala) + 7 Asn-tRNA(Asn) + 7 Gln-tRNA(Gln) + 16 Gly-tRNA(Gly) + 16 Lys-tRNA(Lys) + 6 Phe-tRNA(Phe) + 5 Pro-tRNA(Pro) + 11 Ser-tRNA(Ser) + 9 Thr-tRNA(Thr) + 7 Asp-tRNA(Asp) + 17 s_0428 + 12 s_0748 -> 702 H+ + 351 ADP + 702 phosphate + 351 GDP + 13 tRNA(Val), cytoplasmic + 12 tRNA(Ile), cytoplasmic + 11 tRNA(Leu), cytoplasmic + tRNA(Trp), cytoplasmic + 5 tRNA(Met), cytoplasmic + tRNA(Cys), cytoplasmic + 4 tRNA(His), cytoplasmic + 6 tRNA(Tyr), cytoplasmic + 9 tRNA(Ala), cytoplasmic + 7 tRNA(Asn), cytoplasmic + 7 tRNA(Gln), cytoplasmic + 16 tRNA(Gly), cytoplasmic + 16 tRNA(Lys), cytoplasmic + 6 tRNA(Phe), cytoplasmic + 5 tRNA(Pro), cytoplasmic + 11 tRNA(Ser), cytoplasmic + 9 tRNA(Thr), cytoplasmic + 7 tRNA(Asp), cytoplasmic + 17 s_1583 + 12 s_1591 + KLMA 20339 peptide  (cytoplasm)

16911. r_KLMA_20340_peptide_translation
   571 ATP + 1142 H2O + 571 GTP + 18 Val-tRNA(Val) + 15 Ile-tRNA(Ile) + 24 Leu-tRNA(Leu) + 6 Trp-tRNA(Trp) + 6 Met-tRNA(Met) + 5 Cys-tRNA(Cys) + 7 His-tRNA(His) + 11 Tyr-tRNA(Tyr) + 25 Ala-tRNA(Ala) + 11 Asn-tRNA(Asn) + 14 Gln-tRNA(Gln) + 25 Gly-tRNA(Gly) + 16 Lys-tRNA(Lys) + 13 Phe-tRNA(Phe) + 7 Pro-tRNA(Pro) + 22 Ser-tRNA(Ser) + 18 Thr-tRNA(Thr) + 17 Asp-tRNA(Asp) + 9 s_0428 + 16 s_0748 -> 1142 H+ + 571 ADP + 1142 phosphate + 571 GDP + 18 tRNA(Val), cytoplasmic + 15 tRNA(Ile), cytoplasmic + 24 tRNA(Leu), cytoplasmic + 6 tRNA(Trp), cytoplasmic + 6 tRNA(Met), cytoplasmic + 5 tRNA(Cys), cytoplasmic + 7 tRNA(His), cytoplasmic + 11 tRNA(Tyr), cytoplasmic + 25 tRNA(Ala), cytoplasmic + 11 tRNA(Asn), cytoplasmic + 14 tRNA(Gln), cytoplasmic + 25 tRNA(Gly), cytoplasmic + 16 tRNA(Lys), cytoplasmic + 13 tRNA(Phe), cytoplasmic + 7 tRNA(Pro), cytoplasmic + 22 tRNA(Ser), cytoplasmic + 18 tRNA(Thr), cytoplasmic + 17 tRNA(Asp), cytoplasmic + 9 s_1583 + 16 s_1591 + KLMA 20340 peptide  (cytoplasm)

16912. r_KLMA_20355_peptide_translation
   217 ATP + 434 H2O + 217 GTP + 7 Val-tRNA(Val) + 2 Ile-tRNA(Ile) + 11 Leu-tRNA(Leu) + 3 Met-tRNA(Met) + 2 Tyr-tRNA(Tyr) + 22 Ala-tRNA(Ala) + 4 Asn-tRNA(Asn) + 9 Gly-tRNA(Gly) + 6 Lys-tRNA(Lys) + 2 Phe-tRNA(Phe) + 2 Pro-tRNA(Pro) + 14 Ser-tRNA(Ser) + 2 Thr-tRNA(Thr) + 5 Asp-tRNA(Asp) + 17 s_0748 -> 434 H+ + 217 ADP + 434 phosphate + 217 GDP + 7 tRNA(Val), cytoplasmic + 2 tRNA(Ile), cytoplasmic + 11 tRNA(Leu), cytoplasmic + 3 tRNA(Met), cytoplasmic + 2 tRNA(Tyr), cytoplasmic + 22 tRNA(Ala), cytoplasmic + 4 tRNA(Asn), cytoplasmic + 9 tRNA(Gly), cytoplasmic + 6 tRNA(Lys), cytoplasmic + 2 tRNA(Phe), cytoplasmic + 2 tRNA(Pro), cytoplasmic + 14 tRNA(Ser), cytoplasmic + 2 tRNA(Thr), cytoplasmic + 5 tRNA(Asp), cytoplasmic + 17 s_1591 + KLMA 20355 peptide  (cytoplasm)

16913. r_KLMA_20356_peptide_translation
   287 ATP + 574 H2O + 287 GTP + 13 Val-tRNA(Val) + 6 Ile-tRNA(Ile) + 11 Leu-tRNA(Leu) + 7 Met-tRNA(Met) + 3 His-tRNA(His) + 5 Tyr-tRNA(Tyr) + 13 Ala-tRNA(Ala) + 5 Asn-tRNA(Asn) + Gln-tRNA(Gln) + 10 Gly-tRNA(Gly) + 12 Lys-tRNA(Lys) + 6 Phe-tRNA(Phe) + 10 Pro-tRNA(Pro) + 7 Ser-tRNA(Ser) + 7 Thr-tRNA(Thr) + Asp-tRNA(Asp) + 14 s_0428 + 12 s_0748 -> 574 H+ + 287 ADP + 574 phosphate + 287 GDP + 13 tRNA(Val), cytoplasmic + 6 tRNA(Ile), cytoplasmic + 11 tRNA(Leu), cytoplasmic + 7 tRNA(Met), cytoplasmic + 3 tRNA(His), cytoplasmic + 5 tRNA(Tyr), cytoplasmic + 13 tRNA(Ala), cytoplasmic + 5 tRNA(Asn), cytoplasmic + tRNA(Gln), cytoplasmic + 10 tRNA(Gly), cytoplasmic + 12 tRNA(Lys), cytoplasmic + 6 tRNA(Phe), cytoplasmic + 10 tRNA(Pro), cytoplasmic + 7 tRNA(Ser), cytoplasmic + 7 tRNA(Thr), cytoplasmic + tRNA(Asp), cytoplasmic + 14 s_1583 + 12 s_1591 + KLMA 20356 peptide  (cytoplasm)

16914. r_KLMA_20359_peptide_translation
   899 ATP + 1798 H2O + 899 GTP + 30 Val-tRNA(Val) + 18 Ile-tRNA(Ile) + 34 Leu-tRNA(Leu) + Trp-tRNA(Trp) + 5 Met-tRNA(Met) + 3 Cys-tRNA(Cys) + 10 His-tRNA(His) + 8 Tyr-tRNA(Tyr) + 34 Ala-tRNA(Ala) + 19 Asn-tRNA(Asn) + 13 Gln-tRNA(Gln) + 21 Gly-tRNA(Gly) + 61 Lys-tRNA(Lys) + 16 Phe-tRNA(Phe) + 15 Pro-tRNA(Pro) + 35 Ser-tRNA(Ser) + 23 Thr-tRNA(Thr) + 25 Asp-tRNA(Asp) + 25 s_0428 + 53 s_0748 -> 1798 H+ + 899 ADP + 1798 phosphate + 899 GDP + 30 tRNA(Val), cytoplasmic + 18 tRNA(Ile), cytoplasmic + 34 tRNA(Leu), cytoplasmic + tRNA(Trp), cytoplasmic + 5 tRNA(Met), cytoplasmic + 3 tRNA(Cys), cytoplasmic + 10 tRNA(His), cytoplasmic + 8 tRNA(Tyr), cytoplasmic + 34 tRNA(Ala), cytoplasmic + 19 tRNA(Asn), cytoplasmic + 13 tRNA(Gln), cytoplasmic + 21 tRNA(Gly), cytoplasmic + 61 tRNA(Lys), cytoplasmic + 16 tRNA(Phe), cytoplasmic + 15 tRNA(Pro), cytoplasmic + 35 tRNA(Ser), cytoplasmic + 23 tRNA(Thr), cytoplasmic + 25 tRNA(Asp), cytoplasmic + 25 s_1583 + 53 s_1591 + KLMA 20359 peptide  (cytoplasm)

16915. r_KLMA_20373_peptide_translation
   1949 ATP + 3898 H2O + 1949 GTP + 56 Val-tRNA(Val) + 46 Ile-tRNA(Ile) + 86 Leu-tRNA(Leu) + 12 Trp-tRNA(Trp) + 27 Met-tRNA(Met) + 11 Cys-tRNA(Cys) + 22 His-tRNA(His) + 44 Tyr-tRNA(Tyr) + 51 Ala-tRNA(Ala) + 78 Asn-tRNA(Asn) + 39 Gln-tRNA(Gln) + 48 Gly-tRNA(Gly) + 71 Lys-tRNA(Lys) + 45 Phe-tRNA(Phe) + 57 Pro-tRNA(Pro) + 60 Ser-tRNA(Ser) + 32 Thr-tRNA(Thr) + 56 Asp-tRNA(Asp) + 50 s_0428 + 83 s_0748 -> 3898 H+ + 1949 ADP + 3898 phosphate + 1949 GDP + 56 tRNA(Val), cytoplasmic + 46 tRNA(Ile), cytoplasmic + 86 tRNA(Leu), cytoplasmic + 12 tRNA(Trp), cytoplasmic + 27 tRNA(Met), cytoplasmic + 11 tRNA(Cys), cytoplasmic + 22 tRNA(His), cytoplasmic + 44 tRNA(Tyr), cytoplasmic + 51 tRNA(Ala), cytoplasmic + 78 tRNA(Asn), cytoplasmic + 39 tRNA(Gln), cytoplasmic + 48 tRNA(Gly), cytoplasmic + 71 tRNA(Lys), cytoplasmic + 45 tRNA(Phe), cytoplasmic + 57 tRNA(Pro), cytoplasmic + 60 tRNA(Ser), cytoplasmic + 32 tRNA(Thr), cytoplasmic + 56 tRNA(Asp), cytoplasmic + 50 s_1583 + 83 s_1591 + KLMA 20373 peptide  (cytoplasm)

16916. r_KLMA_20398_peptide_translation
   1289 ATP + 2578 H2O + 1289 GTP + 40 Val-tRNA(Val) + 44 Ile-tRNA(Ile) + 72 Leu-tRNA(Leu) + 3 Trp-tRNA(Trp) + 11 Met-tRNA(Met) + 5 Cys-tRNA(Cys) + 11 His-tRNA(His) + 13 Tyr-tRNA(Tyr) + 28 Ala-tRNA(Ala) + 46 Asn-tRNA(Asn) + 31 Gln-tRNA(Gln) + 16 Gly-tRNA(Gly) + 51 Lys-tRNA(Lys) + 20 Phe-tRNA(Phe) + 21 Pro-tRNA(Pro) + 77 Ser-tRNA(Ser) + 41 Thr-tRNA(Thr) + 47 Asp-tRNA(Asp) + 23 s_0428 + 44 s_0748 -> 2578 H+ + 1289 ADP + 2578 phosphate + 1289 GDP + 40 tRNA(Val), cytoplasmic + 44 tRNA(Ile), cytoplasmic + 72 tRNA(Leu), cytoplasmic + 3 tRNA(Trp), cytoplasmic + 11 tRNA(Met), cytoplasmic + 5 tRNA(Cys), cytoplasmic + 11 tRNA(His), cytoplasmic + 13 tRNA(Tyr), cytoplasmic + 28 tRNA(Ala), cytoplasmic + 46 tRNA(Asn), cytoplasmic + 31 tRNA(Gln), cytoplasmic + 16 tRNA(Gly), cytoplasmic + 51 tRNA(Lys), cytoplasmic + 20 tRNA(Phe), cytoplasmic + 21 tRNA(Pro), cytoplasmic + 77 tRNA(Ser), cytoplasmic + 41 tRNA(Thr), cytoplasmic + 47 tRNA(Asp), cytoplasmic + 23 s_1583 + 44 s_1591 + KLMA 20398 peptide  (cytoplasm)

16917. r_KLMA_20403_peptide_translation
   301 ATP + 602 H2O + 301 GTP + 13 Val-tRNA(Val) + 5 Ile-tRNA(Ile) + 12 Leu-tRNA(Leu) + 2 Trp-tRNA(Trp) + 4 Met-tRNA(Met) + 10 His-tRNA(His) + 5 Tyr-tRNA(Tyr) + 13 Ala-tRNA(Ala) + 2 Asn-tRNA(Asn) + 2 Gln-tRNA(Gln) + 18 Gly-tRNA(Gly) + 19 Lys-tRNA(Lys) + 4 Phe-tRNA(Phe) + 8 Pro-tRNA(Pro) + 6 Ser-tRNA(Ser) + 6 Thr-tRNA(Thr) + 3 Asp-tRNA(Asp) + 11 s_0428 + 7 s_0748 -> 602 H+ + 301 ADP + 602 phosphate + 301 GDP + 13 tRNA(Val), cytoplasmic + 5 tRNA(Ile), cytoplasmic + 12 tRNA(Leu), cytoplasmic + 2 tRNA(Trp), cytoplasmic + 4 tRNA(Met), cytoplasmic + 10 tRNA(His), cytoplasmic + 5 tRNA(Tyr), cytoplasmic + 13 tRNA(Ala), cytoplasmic + 2 tRNA(Asn), cytoplasmic + 2 tRNA(Gln), cytoplasmic + 18 tRNA(Gly), cytoplasmic + 19 tRNA(Lys), cytoplasmic + 4 tRNA(Phe), cytoplasmic + 8 tRNA(Pro), cytoplasmic + 6 tRNA(Ser), cytoplasmic + 6 tRNA(Thr), cytoplasmic + 3 tRNA(Asp), cytoplasmic + 11 s_1583 + 7 s_1591 + KLMA 20403 peptide  (cytoplasm)

16918. r_KLMA_20409_peptide_translation
   1301 ATP + 2602 H2O + 1301 GTP + 32 Val-tRNA(Val) + 32 Ile-tRNA(Ile) + 71 Leu-tRNA(Leu) + 7 Trp-tRNA(Trp) + 7 Met-tRNA(Met) + 5 Cys-tRNA(Cys) + 11 His-tRNA(His) + 19 Tyr-tRNA(Tyr) + 44 Ala-tRNA(Ala) + 38 Asn-tRNA(Asn) + 30 Gln-tRNA(Gln) + 38 Gly-tRNA(Gly) + 66 Lys-tRNA(Lys) + 24 Phe-tRNA(Phe) + 31 Pro-tRNA(Pro) + 32 Ser-tRNA(Ser) + 27 Thr-tRNA(Thr) + 39 Asp-tRNA(Asp) + 36 s_0428 + 61 s_0748 -> 2602 H+ + 1301 ADP + 2602 phosphate + 1301 GDP + 32 tRNA(Val), cytoplasmic + 32 tRNA(Ile), cytoplasmic + 71 tRNA(Leu), cytoplasmic + 7 tRNA(Trp), cytoplasmic + 7 tRNA(Met), cytoplasmic + 5 tRNA(Cys), cytoplasmic + 11 tRNA(His), cytoplasmic + 19 tRNA(Tyr), cytoplasmic + 44 tRNA(Ala), cytoplasmic + 38 tRNA(Asn), cytoplasmic + 30 tRNA(Gln), cytoplasmic + 38 tRNA(Gly), cytoplasmic + 66 tRNA(Lys), cytoplasmic + 24 tRNA(Phe), cytoplasmic + 31 tRNA(Pro), cytoplasmic + 32 tRNA(Ser), cytoplasmic + 27 tRNA(Thr), cytoplasmic + 39 tRNA(Asp), cytoplasmic + 36 s_1583 + 61 s_1591 + KLMA 20409 peptide  (cytoplasm)